One carbon pool by folate - Brucella sp. BO3
KEGG pathway brub00670
Organism: Brucella sp. BO3 (Prokaryotes > Bacteria > Alphaproteobacteria > Brucella)
Genes are placed on KEGG's reference pathway by orthology. The organism may not use every step.
Only part of this genome's gene assignments is listed here.
Class: Metabolism > Metabolism of cofactors and vitamins

[Betaine biosynthesis, choline => betaine (module M00555, complete in this genome)]
1) Choline => Betaine aldehyde. Choline + Acceptor <=> Betaine aldehyde + Reduced acceptor (R01025, EC 1.1.99.1). Catalysed by choline dehydrogenase: betA (GRI33_02570).
2) Betaine aldehyde => Betaine. Betaine aldehyde + NAD+ + H2O <=> Betaine + NADH + 2 H+ (R02565, EC 1.2.1.8). Catalysed by betaine-aldehyde dehydrogenase: betB (GRI33_02565). Alternatively: Betaine aldehyde + NADP+ + H2O <=> Betaine + NADPH + 2 H+ (R02566, EC 1.2.1.8). Catalysed by betaine-aldehyde dehydrogenase: betB.

[Further reactions]
- 5,10-Methylenetetrahydrofolate <=> 5,10-Methenyltetrahydrofolate. 5,10-Methylenetetrahydrofolate + NADP+ <=> 5,10-Methenyltetrahydrofolate + NADPH (R01220, EC 1.5.1.5). Catalysed by methylenetetrahydrofolate dehydrogenase (NADP+) / methenyltetrahydrofolate cyclohydrolase: folD (GRI33_13420).
- 5,10-Methenyltetrahydrofolate <=> 10-Formyltetrahydrofolate. 5,10-Methenyltetrahydrofolate + H2O <=> 10-Formyltetrahydrofolate + H+ (R01655, EC 3.5.4.9). Catalysed by methylenetetrahydrofolate dehydrogenase (NADP+) / methenyltetrahydrofolate cyclohydrolase: folD.
- 5-Methyltetrahydrofolate <=> Tetrahydrofolate. 5-Methyltetrahydrofolate + L-Homocysteine <=> Tetrahydrofolate + L-Methionine (R00946, EC 2.1.1.13). Catalysed by 5-methyltetrahydrofolate--homocysteine methyltransferase: metH (GRI33_00885).
- Tetrahydrofolate <=> 5,10-Methylenetetrahydrofolate. [Protein]-S8-aminomethyldihydrolipoyllysine + Tetrahydrofolate <=> Dihydrolipoylprotein + 5,10-Methylenetetrahydrofolate + Ammonia (R04125, EC 2.1.2.10). Catalysed by glycine cleavage system T protein (aminomethyltransferase): gcvT (GRI33_13665).
- 5,10-Methylenetetrahydrofolate => 5-Methyltetrahydrofolate. 5-Methyltetrahydrofolate + NAD+ <=> 5,10-Methylenetetrahydrofolate + NADH + H+ (R07168, EC 1.5.1.54). Catalysed by methylenetetrahydrofolate reductase (NADH): metF (GRI33_06855).
- 5,10-Methenyltetrahydrofolate => Folinic acid. Folinic acid <=> 5,10-Methenyltetrahydrofolate + H2O (R02300, EC 2.1.2.10). Catalysed by glycine cleavage system T protein (aminomethyltransferase): gcvT.
- 5,10-Methenyltetrahydrofolate => Tetrahydrofolate. 5'-Phosphoribosylglycinamide + 5,10-Methenyltetrahydrofolate + H2O <=> 5'-Phosphoribosyl-N-formylglycinamide + Tetrahydrofolate (R04326, EC 2.1.2.2). Catalysed by phosphoribosylglycinamide formyltransferase 1: GRI33_03295.
- 10-Formyltetrahydrofolate => Tetrahydrofolate. 10-Formyltetrahydrofolate + H2O <=> Formate + Tetrahydrofolate (R00944, EC 3.5.1.10). Catalysed by formyltetrahydrofolate deformylase: purU (GRI33_15765).
- 10-Formyltetrahydrofolate <=> Tetrahydrofolate. 10-Formyltetrahydrofolate + 5'-Phosphoribosylglycinamide <=> Tetrahydrofolate + 5'-Phosphoribosyl-N-formylglycinamide (R04325, EC 2.1.2.2). Catalysed by phosphoribosylglycinamide formyltransferase 1: GRI33_03295.
- 10-Formyltetrahydrofolate <=> Tetrahydrofolate. 10-Formyltetrahydrofolate + 1-(5'-Phosphoribosyl)-5-amino-4-imidazolecarboxamide <=> Tetrahydrofolate + 1-(5'-Phosphoribosyl)-5-formamido-4-imidazolecarboxamide (R04560, EC 2.1.2.3). Catalysed by phosphoribosylaminoimidazolecarboxamide formyltransferase / IMP cyclohydrolase: purH (GRI33_08915).

[Other genes on the map]
- gcvP (GRI33_13675): glycine cleavage system P protein (glycine dehydrogenase) [K00281; EC 1.4.4.2]
- lpdA (GRI33_04320): dihydrolipoyl dehydrogenase [K00382; EC 1.8.1.4]
- gcvH (GRI33_13670): glycine cleavage system H protein [K02437]

[Modules complete in this genome]
- Betaine biosynthesis, choline => betaine (M00555)
- Glycine cleavage system (M00621)
